A KEGG organism pathway
Organism: Blattabacterium sp. (Blaberus giganteus) (Prokaryotes > Bacteria > Bacteroidota > Blattabacterium)
Projected from a reference pathway through KEGG orthologs, so not all of it need apply to this organism.

Reaction sequence 1:
1) Acetyl-CoA + Oxaloacetate <=> Citrate. Citrate + CoA <=> Acetyl-CoA + H2O + Oxaloacetate (R00351, EC 2.3.3.1). Catalysed by citrate synthase: gltA (BGIGA_099).
2) Citrate <=> Isocitrate. Citrate <=> cis-Aconitate + H2O (R01325, EC 4.2.1.3). Catalysed by aconitate hydratase A / 2-methylisocitrate dehydratase: acnA (BGIGA_608). Then: Isocitrate <=> cis-Aconitate + H2O (R01900, EC 4.2.1.3). Catalysed by aconitate hydratase A / 2-methylisocitrate dehydratase: acnA. Alternatively: Citrate <=> Isocitrate (R01324, EC 4.2.1.3). Catalysed by aconitate hydratase A / 2-methylisocitrate dehydratase: acnA.
3) Isocitrate => 2-Oxoglutarate. Isocitrate + NADP+ <=> Oxalosuccinate + NADPH + H+ (R01899, EC 1.1.1.42). Catalysed by isocitrate dehydrogenase: icd (BGIGA_355). Then: Oxalosuccinate <=> 2-Oxoglutarate + CO2 (R00268, EC 1.1.1.42). Catalysed by isocitrate dehydrogenase: icd. Alternatively: Isocitrate + NADP+ <=> 2-Oxoglutarate + CO2 + NADPH + H+ (R00267, EC 1.1.1.42). Catalysed by isocitrate dehydrogenase: icd.
4) 2-Oxoglutarate + Enzyme N6-(lipoyl)lysine => [Dihydrolipoyllysine-residue succinyltransferase] S-succinyldihydrolipoyllysine. 2-Oxoglutarate + Thiamin diphosphate <=> 3-Carboxy-1-hydroxypropyl-ThPP + CO2 (R00621, EC 1.2.4.2). Catalysed by 2-oxoglutarate dehydrogenase E1 component: sucA (BGIGA_044). Then: 3-Carboxy-1-hydroxypropyl-ThPP + Enzyme N6-(lipoyl)lysine <=> [Dihydrolipoyllysine-residue succinyltransferase] S-succinyldihydrolipoyllysine + Thiamin diphosphate (R03316, EC 1.2.4.2). Catalysed by 2-oxoglutarate dehydrogenase E1 component: sucA. Alternatively: 2-Oxoglutarate + Enzyme N6-(lipoyl)lysine <=> [Dihydrolipoyllysine-residue succinyltransferase] S-succinyldihydrolipoyllysine + CO2 (R01700, EC 1.2.4.2). Catalysed by 2-oxoglutarate dehydrogenase E1 component: sucA.
5) [Dihydrolipoyllysine-residue succinyltransferase] S-succinyldihydrolipoyllysine <=> Succinyl-CoA + Enzyme N6-(dihydrolipoyl)lysine. Succinyl-CoA + Enzyme N6-(dihydrolipoyl)lysine <=> CoA + [Dihydrolipoyllysine-residue succinyltransferase] S-succinyldihydrolipoyllysine (R02570, EC 2.3.1.61). Catalysed by 2-oxoglutarate dehydrogenase E2 component (dihydrolipoamide succinyltransferase): sucB (BGIGA_005), sucB (BGIGA_045).
6) Enzyme N6-(dihydrolipoyl)lysine <=> Enzyme N6-(lipoyl)lysine. Enzyme N6-(dihydrolipoyl)lysine + NAD+ <=> Enzyme N6-(lipoyl)lysine + NADH + H+ (R07618, EC 1.8.1.4). Catalysed by dihydrolipoyl dehydrogenase: lpdA (BGIGA_412), lpdA (BGIGA_479).
7) Succinyl-CoA <=> Succinate. ATP + Succinate + CoA <=> ADP + Orthophosphate + Succinyl-CoA (R00405, EC 6.2.1.5). Catalysed by succinyl-CoA synthetase alpha subunit: sucD (BGIGA_587); succinyl-CoA synthetase beta subunit: sucC (BGIGA_050).
8) Succinate <=> Fumarate. Quinone + Succinate <=> Hydroquinone + Fumarate (R02164, EC 1.3.5.1). Catalysed by succinate dehydrogenase flavoprotein subunit: sdhA (BGIGA_474); succinate dehydrogenase iron-sulfur subunit: sdhB (BGIGA_473); succinate dehydrogenase cytochrome b subunit: sdhC (BGIGA_475).
9) Fumarate <=> (S)-Malate. (S)-Malate <=> Fumarate + H2O (R01082, EC 4.2.1.2). Catalysed by fumarate hydratase, class II: fumC (BGIGA_103).
10) (S)-Malate <=> Oxaloacetate. (S)-Malate + NAD+ <=> Oxaloacetate + NADH + H+ (R00342, EC 1.1.1.37). Catalysed by malate dehydrogenase: mdh (BGIGA_024).

Reaction sequence 2:
1) Pyruvate + Thiamin diphosphate => 2-(alpha-Hydroxyethyl)thiamine diphosphate. Pyruvate + Thiamin diphosphate <=> 2-(alpha-Hydroxyethyl)thiamine diphosphate + CO2 (R00014, EC 1.2.4.1). Catalysed by pyruvate dehydrogenase E1 component subunit alpha: acoA (BGIGA_527); pyruvate dehydrogenase E1 component subunit beta: pdhB (BGIGA_190).
2) 2-(alpha-Hydroxyethyl)thiamine diphosphate + Enzyme N6-(lipoyl)lysine <=> [Dihydrolipoyllysine-residue acetyltransferase] S-acetyldihydrolipoyllysine + Thiamin diphosphate (R03270, EC 1.2.4.1). Catalysed by pyruvate dehydrogenase E1 component subunit alpha: acoA; pyruvate dehydrogenase E1 component subunit beta: pdhB.
3) [Dihydrolipoyllysine-residue acetyltransferase] S-acetyldihydrolipoyllysine <=> Acetyl-CoA + Enzyme N6-(dihydrolipoyl)lysine. Acetyl-CoA + Enzyme N6-(dihydrolipoyl)lysine <=> CoA + [Dihydrolipoyllysine-residue acetyltransferase] S-acetyldihydrolipoyllysine (R02569, EC 2.3.1.12). Catalysed by pyruvate dehydrogenase E2 component (dihydrolipoyllysine-residue acetyltransferase): aceF (BGIGA_528).
* Alternative to steps 1-3: Pyruvate => Acetyl-CoA. Pyruvate + CoA + NAD+ <=> Acetyl-CoA + CO2 + NADH + H+ (R00209, EC 1.2.1.104). Catalysed by pyruvate dehydrogenase E1 component subunit alpha: acoA; pyruvate dehydrogenase E1 component subunit beta: pdhB; dihydrolipoyl dehydrogenase: lpdA; pyruvate dehydrogenase E2 component (dihydrolipoyllysine-residue acetyltransferase): aceF.
4) Enzyme N6-(dihydrolipoyl)lysine <=> Enzyme N6-(lipoyl)lysine. Reaction R07618 (lpdA), as in step 6 of reaction sequence 1.

Further reactions:
* Oxaloacetate => Phosphoenolpyruvate. ATP + Oxaloacetate <=> ADP + Phosphoenolpyruvate + CO2 (R00341, EC 4.1.1.49). Catalysed by phosphoenolpyruvate carboxykinase (ATP): pck (BGIGA_549).

This pathway is Citrate cycle (TCA cycle) - Blattabacterium sp. (Blaberus giganteus).
KEGG pathway bbg00020
Class: Metabolism > Carbohydrate metabolism

The citrate cycle (TCA cycle, Krebs cycle) is an important aerobic pathway for the final steps of the oxidation of carbohydrates and fatty acids. The cycle starts with acetyl-CoA, the activated form of acetate, derived from glycolysis and pyruvate oxidation for carbohydrates and from beta oxidation of fatty acids. The two-carbon acetyl group in acetyl-CoA is transferred to the four-carbon compound of oxaloacetate to form the six-carbon compound of citrate. In a series of reactions two carbons in citrate are oxidized to CO2 and the reaction pathway supplies NADH for use in the oxidative phosphorylation and other metabolic processes. The pathway also supplies important precursor metabolites including 2-oxoglutarate. At the end of the cycle the remaining four-carbon part is transformed back to oxaloacetate. According to the genome sequence data, many organisms seem to lack genes for the full cycle, but contain genes for specific segments.

Modules complete in this genome:
* Citrate cycle, first carbon oxidation, oxaloacetate => 2-oxoglutarate (M00010)
* Citrate cycle, second carbon oxidation, 2-oxoglutarate => oxaloacetate (M00011)
* Gluconeogenesis, oxaloacetate => fructose-6P (M00003)
* Citrate cycle (TCA cycle, Krebs cycle) (M00009)
* Pyruvate oxidation, pyruvate => acetyl-CoA (M00307)
